Pathway: Carbon metabolism - Sinomonas cyclohexanicum
KEGG pathway ccyc01200
Organism: Sinomonas cyclohexanicum (Prokaryotes > Bacteria > Actinomycetota > Sinomonas)
Projected from a reference pathway through KEGG orthologs, so not all of it need apply to this organism.
Class: Pathway map

Carbon metabolism is the most basic aspect of life. This map presents an overall view of central carbon metabolism, where the number of carbons is shown for each compound denoted by a circle, excluding a cofactor (CoA, CoM, THF, or THMPT) that is replaced by an asterisk. The map contains carbon utilization pathways of glycolysis (map00010), pentose phosphate pathway (map00030), and citrate cycle (map00020), and six known carbon fixation pathways (map00710 and map00720) as well as some pathways of methane metabolism (map00680). The six carbon fixation pathways are: (1) reductive pentose phosphate cycle (Calvin cycle) in plants and cyanobacteria that perform oxygenic photosynthesis, (2) reductive citrate cycle in photosynthetic green sulfur bacteria and some chemolithoautotrophs, (3) 3-hydroxypropionate bi-cycle in photosynthetic green nonsulfur bacteria, two variants of 4-hydroxybutyrate pathways in Crenarchaeota called (4) hydroxypropionate-hydroxybutyrate cycle and (5) dicarboxylate-hydroxybutyrate cycle, and (6) reductive acetyl-CoA pathway in methanogenic bacteria.

Pentose phosphate pathway (Pentose phosphate cycle) (module M00004, complete in this genome):
1. beta-D-Glucose 6-phosphate => D-Glucono-1,5-lactone 6-phosphate. beta-D-Glucose 6-phosphate + NADP+ <=> D-Glucono-1,5-lactone 6-phosphate + NADPH + H+ (R02736, EC 1.1.1.363, 1.1.1.49). Catalysed by glucose-6-phosphate 1-dehydrogenase: zwf_1 (SCMU_19870), zwf_2 (SCMU_23810), zwf_3 (SCMU_40740). Alternatively: beta-D-Glucose 6-phosphate + NAD+ <=> D-Glucono-1,5-lactone 6-phosphate + NADH + H+ (R10907, EC 1.1.1.363). Catalysed by glucose-6-phosphate 1-dehydrogenase: zwf_1, zwf_2, zwf_3.
2. D-Glucono-1,5-lactone 6-phosphate => 6-Phospho-D-gluconate. D-Glucono-1,5-lactone 6-phosphate + H2O <=> 6-Phospho-D-gluconate (R02035, EC 3.1.1.31). Catalysed by 6-phosphogluconolactonase: pgl (SCMU_19850); 6-phosphogluconolactonase: SCMU_32010.
3. 6-Phospho-D-gluconate => D-Ribulose 5-phosphate. 6-Phospho-D-gluconate + NADP+ <=> D-Ribulose 5-phosphate + CO2 + NADPH + H+ (R01528, EC 1.1.1.44). Catalysed by 6-phosphogluconate dehydrogenase: gnd (SCMU_00030), SCMU_23490, gnD (SCMU_40620). Alternatively: 6-Phospho-D-gluconate + NAD+ <=> D-Ribulose 5-phosphate + CO2 + NADH + H+ (R10221, EC 1.1.1.343). Catalysed by 6-phosphogluconate dehydrogenase: gnd, SCMU_23490, gnD.
4. D-Ribulose 5-phosphate <=> D-Xylulose 5-phosphate (R01529, EC 5.1.3.1). Catalysed by ribulose-phosphate 3-epimerase: rpe_1 (SCMU_19000), rpe_2 (SCMU_40650).
5. From the product of step 3: D-Ribulose 5-phosphate <=> D-Ribose 5-phosphate. D-Ribose 5-phosphate <=> D-Ribulose 5-phosphate (R01056, EC 5.3.1.6). Catalysed by ribose 5-phosphate isomerase B: SCMU_23240, SCMU_34590, derI1_1 (SCMU_35430), derI1_2 (SCMU_39250), SCMU_40640.
6. D-Ribose 5-phosphate + D-Xylulose 5-phosphate <=> Sedoheptulose 7-phosphate + D-Glyceraldehyde 3-phosphate. Sedoheptulose 7-phosphate + D-Glyceraldehyde 3-phosphate <=> D-Ribose 5-phosphate + D-Xylulose 5-phosphate (R01641, EC 2.2.1.1). Catalysed by transketolase: tktA_1 (SCMU_19900), SCMU_35370, y4mO (SCMU_35380), SCMU_39290, tktA_2 (SCMU_40670).
7. Sedoheptulose 7-phosphate + D-Glyceraldehyde 3-phosphate <=> D-Erythrose 4-phosphate + D-Fructose 6-phosphate (R08575, EC 2.2.1.2). Catalysed by transaldolase: tal2_1 (SCMU_19890), tal2_2 (SCMU_39300), tal2_3 (SCMU_40660).
8. D-Erythrose 4-phosphate + D-Xylulose 5-phosphate <=> D-Fructose 6-phosphate + D-Glyceraldehyde 3-phosphate. D-Fructose 6-phosphate + D-Glyceraldehyde 3-phosphate <=> D-Erythrose 4-phosphate + D-Xylulose 5-phosphate (R01067, EC 2.2.1.1). Catalysed by transketolase: tktA_1, SCMU_35370, y4mO, SCMU_39290, tktA_2.
9. D-Fructose 6-phosphate <=> alpha-D-Glucose 6-phosphate. alpha-D-Glucose 6-phosphate <=> D-Fructose 6-phosphate (R13199, EC 5.3.1.9). Catalysed by glucose-6-phosphate isomerase: pgi (SCMU_19880).
10. alpha-D-Glucose 6-phosphate <=> beta-D-Glucose 6-phosphate (R02739, EC 5.3.1.9). Catalysed by glucose-6-phosphate isomerase: pgi.

Glycolysis (Embden-Meyerhof pathway), glucose => pyruvate (module M00001, complete in this genome):
1. alpha-D-Glucose => alpha-D-Glucose 6-phosphate. ATP + alpha-D-Glucose <=> ADP + alpha-D-Glucose 6-phosphate (R01786, EC 2.7.1.2). Catalysed by glucokinase: SCMU_07070, SCMU_17570. Alternatively: Polyphosphate + alpha-D-Glucose <=> Polyphosphate + alpha-D-Glucose 6-phosphate (R02189, EC 2.7.1.63). Catalysed by polyphosphate glucokinase: SCMU_17970.
2. alpha-D-Glucose 6-phosphate <=> D-Fructose 6-phosphate. Reaction R13199 (pgi), as in step 9 of module M00004.
3. D-Fructose 6-phosphate => D-Fructose 1,6-bisphosphate. ATP + D-Fructose 6-phosphate <=> ADP + D-Fructose 1,6-bisphosphate (R00756, EC 2.7.1.11). Catalysed by ATP-dependent phosphofructokinase / diphosphate-dependent phosphofructokinase: pfkA_1 (SCMU_30410), pfkA_2 (SCMU_40610).
4. D-Fructose 1,6-bisphosphate <=> Glycerone phosphate + D-Glyceraldehyde 3-phosphate (R01068, EC 4.1.2.13). Catalysed by fructose-bisphosphate aldolase, class II: fba_1 (SCMU_04750), fba_2 (SCMU_40630).
5. Glycerone phosphate <=> D-Glyceraldehyde 3-phosphate. D-Glyceraldehyde 3-phosphate <=> Glycerone phosphate (R01015, EC 5.3.1.1). Catalysed by triosephosphate isomerase (TIM): tpiA (SCMU_19830), SCMU_34580, SCMU_39260.
6. D-Glyceraldehyde 3-phosphate <=> 3-Phospho-D-glyceroyl phosphate. D-Glyceraldehyde 3-phosphate + Orthophosphate + NAD+ <=> 3-Phospho-D-glyceroyl phosphate + NADH + H+ (R01061, EC 1.2.1.12). Catalysed by glyceraldehyde 3-phosphate dehydrogenase (phosphorylating): gapA (SCMU_19810), SCMU_23420, gap-2 (SCMU_40600).
7. 3-Phospho-D-glyceroyl phosphate <=> 3-Phospho-D-glycerate. ATP + 3-Phospho-D-glycerate <=> ADP + 3-Phospho-D-glyceroyl phosphate (R01512, EC 2.7.2.3). Catalysed by phosphoglycerate kinase: pgk (SCMU_19820).
8. 3-Phospho-D-glycerate <=> 2-Phospho-D-glycerate. 2-Phospho-D-glycerate <=> 3-Phospho-D-glycerate (R01518, EC 5.4.2.11). Catalysed by 2,3-bisphosphoglycerate-dependent phosphoglycerate mutase: gpm (SCMU_07800).
9. 2-Phospho-D-glycerate <=> Phosphoenolpyruvate. 2-Phospho-D-glycerate <=> Phosphoenolpyruvate + H2O (R00658, EC 4.2.1.11). Catalysed by enolase 1/2/3: eno1 (SCMU_12180).
10. Phosphoenolpyruvate => Pyruvate. ATP + Pyruvate <=> ADP + Phosphoenolpyruvate (R00200, EC 2.7.1.40). Catalysed by pyruvate kinase: SCMU_19220.

Citrate cycle (TCA cycle, Krebs cycle) (module M00009, complete in this genome):
1. Acetyl-CoA + Oxaloacetate <=> Citrate. Citrate + CoA <=> Acetyl-CoA + H2O + Oxaloacetate (R00351, EC 2.3.3.1, 2.3.3.5). Catalysed by citrate synthase: gltA (SCMU_27390); 2-methylcitrate synthase: SCMU_16960.
2. Citrate => Isocitrate. Citrate <=> cis-Aconitate + H2O (R01325, EC 4.2.1.3). Catalysed by aconitate hydratase A / 2-methylisocitrate dehydratase: acnA (SCMU_18700). Then: Isocitrate <=> cis-Aconitate + H2O (R01900, EC 4.2.1.3). Catalysed by aconitate hydratase A / 2-methylisocitrate dehydratase: acnA. Alternatively: Citrate <=> Isocitrate (R01324, EC 4.2.1.3). Catalysed by aconitate hydratase A / 2-methylisocitrate dehydratase: acnA.
3. Isocitrate => 2-Oxoglutarate. Isocitrate + NADP+ <=> Oxalosuccinate + NADPH + H+ (R01899, EC 1.1.1.42). Catalysed by isocitrate dehydrogenase: SCMU_11720. Then: Oxalosuccinate <=> 2-Oxoglutarate + CO2 (R00268, EC 1.1.1.42). Catalysed by isocitrate dehydrogenase: SCMU_11720. Alternatively: Isocitrate + NADP+ <=> 2-Oxoglutarate + CO2 + NADPH + H+ (R00267, EC 1.1.1.42). Catalysed by isocitrate dehydrogenase: SCMU_11720.
4. 2-Oxoglutarate + Enzyme N6-(lipoyl)lysine => [Dihydrolipoyllysine-residue succinyltransferase] S-succinyldihydrolipoyllysine. 2-Oxoglutarate + Thiamin diphosphate <=> 3-Carboxy-1-hydroxypropyl-ThPP + CO2 (R00621, EC 1.2.4.2). Catalysed by multifunctional 2-oxoglutarate metabolism enzyme: kgd (SCMU_25620). Then: 3-Carboxy-1-hydroxypropyl-ThPP + Enzyme N6-(lipoyl)lysine <=> [Dihydrolipoyllysine-residue succinyltransferase] S-succinyldihydrolipoyllysine + Thiamin diphosphate (R03316, EC 1.2.4.2). Catalysed by multifunctional 2-oxoglutarate metabolism enzyme: kgd. Alternatively: 2-Oxoglutarate + Enzyme N6-(lipoyl)lysine <=> [Dihydrolipoyllysine-residue succinyltransferase] S-succinyldihydrolipoyllysine + CO2 (R01700, EC 1.2.4.2). Catalysed by multifunctional 2-oxoglutarate metabolism enzyme: kgd.
5. [Dihydrolipoyllysine-residue succinyltransferase] S-succinyldihydrolipoyllysine => Succinyl-CoA + Enzyme N6-(dihydrolipoyl)lysine. Succinyl-CoA + Enzyme N6-(dihydrolipoyl)lysine <=> CoA + [Dihydrolipoyllysine-residue succinyltransferase] S-succinyldihydrolipoyllysine (R02570, EC 2.3.1.61). Catalysed by multifunctional 2-oxoglutarate metabolism enzyme: kgd.
6. Enzyme N6-(dihydrolipoyl)lysine => Enzyme N6-(lipoyl)lysine. Enzyme N6-(dihydrolipoyl)lysine + NAD+ <=> Enzyme N6-(lipoyl)lysine + NADH + H+ (R07618, EC 1.8.1.4). Catalysed by dihydrolipoyl dehydrogenase: pdhD (SCMU_18160).
7. Succinyl-CoA <=> Succinate. ATP + Succinate + CoA <=> ADP + Orthophosphate + Succinyl-CoA (R00405, EC 6.2.1.5). Catalysed by succinyl-CoA synthetase alpha subunit: sucD (SCMU_08880); succinyl-CoA synthetase beta subunit: sucC (SCMU_08870). Alternatively: Succinyl-CoA + Acetate <=> Acetyl-CoA + Succinate (R10343, EC 2.8.3.18). Catalysed by succinyl-CoA:acetate CoA-transferase: SCMU_17460.
8. Succinate <=> Fumarate. Quinone + Succinate <=> Hydroquinone + Fumarate (R02164, EC 1.3.5.1). Catalysed by succinate dehydrogenase flavoprotein subunit: SCMU_12040; succinate dehydrogenase iron-sulfur subunit: SCMU_12030; succinate dehydrogenase cytochrome b subunit: SCMU_12060; succinate dehydrogenase membrane anchor subunit: SCMU_12050.
9. Fumarate <=> (S)-Malate. (S)-Malate <=> Fumarate + H2O (R01082, EC 4.2.1.2). Catalysed by fumarate hydratase, class II: fumC (SCMU_12550).
10. (S)-Malate => Oxaloacetate. (S)-Malate + NAD+ <=> Oxaloacetate + NADH + H+ (R00342, EC 1.1.1.37). Catalysed by malate dehydrogenase: mdh (SCMU_28150). Alternatively: (S)-Malate + Quinone <=> Oxaloacetate + Hydroquinone (R00361, EC 1.1.5.4). Catalysed by malate dehydrogenase (quinone): mqo (SCMU_24320).

Methylcitrate cycle (module M00982, complete in this genome):
1. Oxaloacetate + Propanoyl-CoA <=> 2-Methylcitrate. 2-Methylcitrate + CoA <=> Propanoyl-CoA + Oxaloacetate + H2O (R00931, EC 2.3.3.5). Catalysed by 2-methylcitrate synthase: SCMU_16960.
2. 2-Methylcitrate => 2-Methyl-trans-aconitate. Reaction R11263. No gene is listed for this step.
3. 2-Methyl-trans-aconitate => (Z)-But-2-ene-1,2,3-tricarboxylate. Reaction R11264. No gene is listed for this step.
* Alternative to steps 2-3: 2-Methylcitrate => (Z)-But-2-ene-1,2,3-tricarboxylate. 2-Methylcitrate <=> (Z)-But-2-ene-1,2,3-tricarboxylate + H2O (R04424, EC 4.2.1.79). Catalysed by 2-methylcitrate dehydratase: SCMU_16980.
4. (Z)-But-2-ene-1,2,3-tricarboxylate <=> (2S,3R)-3-Hydroxybutane-1,2,3-tricarboxylate. (2S,3R)-3-Hydroxybutane-1,2,3-tricarboxylate <=> (Z)-But-2-ene-1,2,3-tricarboxylate + H2O (R04425, EC 4.2.1.99). Catalysed by aconitate hydratase A / 2-methylisocitrate dehydratase: acnA.
5. (2S,3R)-3-Hydroxybutane-1,2,3-tricarboxylate <=> Succinate. (2S,3R)-3-Hydroxybutane-1,2,3-tricarboxylate <=> Pyruvate + Succinate (R00409, EC 4.1.3.30). Catalysed by isocitrate/methylisocitrate lyase: aceA (SCMU_06040); methylisocitrate lyase: prpB (SCMU_16970).
6. Succinate <=> Fumarate. Reaction R02164 (SCMU_12040, SCMU_12030, SCMU_12060, SCMU_12050), as in step 8 of module M00009.
7. Fumarate <=> (S)-Malate. Reaction R01082 (fumC), as in step 9 of module M00009.
8. (S)-Malate => Oxaloacetate. Reaction R00342 (mdh), as in step 10 of module M00009. Alternatively: Reaction R00361 (mqo), as in step 10 of module M00009.

Formaldehyde assimilation, ribulose monophosphate pathway (module M00345, complete in this genome):
1. D-Ribulose 5-phosphate + Formaldehyde <=> D-arabino-Hex-3-ulose 6-phosphate (R05338, EC 4.1.2.43). Catalysed by 3-hexulose-6-phosphate synthase: SCMU_00950, hxlA (SCMU_40760).
2. D-arabino-Hex-3-ulose 6-phosphate <=> D-Fructose 6-phosphate (R05339, EC 5.3.1.27). Catalysed by 6-phospho-3-hexuloisomerase: hxlB (SCMU_00960), SCMU_40770.
3. D-Fructose 6-phosphate => D-Fructose 1,6-bisphosphate. Reaction R00756 (pfkA_1, pfkA_2), as in step 3 of module M00001.
4. D-Fructose 1,6-bisphosphate <=> D-Glyceraldehyde 3-phosphate. Reaction R01068 (fba_1, fba_2), as in step 4 of module M00001.

Glyoxylate cycle (module M00012, complete in this genome):
1. Acetyl-CoA + Oxaloacetate <=> Citrate. Reaction R00351 (gltA, SCMU_16960), as in step 1 of module M00009.
2. Citrate => cis-Aconitate. Reaction R01325 (acnA), as in step 2 of module M00009.
3. cis-Aconitate => Isocitrate. Reaction R01900 (acnA), as in step 2 of module M00009.
4. Isocitrate => Glyoxylate. Isocitrate <=> Succinate + Glyoxylate (R00479, EC 4.1.3.1). Catalysed by isocitrate/methylisocitrate lyase: aceA.
5. Acetyl-CoA + Glyoxylate <=> (S)-Malate. (S)-Malate + CoA <=> Acetyl-CoA + H2O + Glyoxylate (R00472, EC 2.3.3.9). Catalysed by malate synthase: aceB (SCMU_06030), SCMU_33660.
6. (S)-Malate <=> Oxaloacetate. Reaction R00342 (mdh), as in step 10 of module M00009.

Glycine cleavage system (module M00621, complete in this genome):
1. Glycine + Lipoylprotein <=> [Protein]-S8-aminomethyldihydrolipoyllysine + CO2 (R03425, EC 1.4.4.2). Catalysed by glycine cleavage system P protein (glycine dehydrogenase): gcvP (SCMU_08370).
2. [Protein]-S8-aminomethyldihydrolipoyllysine + Tetrahydrofolate <=> Dihydrolipoylprotein + 5,10-Methylenetetrahydrofolate + Ammonia (R04125, EC 2.1.2.10). Catalysed by glycine cleavage system T protein (aminomethyltransferase): gcvT_1 (SCMU_08380).
3. Dihydrolipoylprotein => Lipoylprotein. Dihydrolipoylprotein + NAD+ <=> Lipoylprotein + NADH + H+ (R03815, EC 1.8.1.4). Catalysed by dihydrolipoyl dehydrogenase: pdhD.
4. From the substrate of step 2: Glycine + Tetrahydrofolate => Ammonia + 5,10-Methylenetetrahydrofolate. Glycine + Tetrahydrofolate + NAD+ <=> 5,10-Methylenetetrahydrofolate + Ammonia + CO2 + NADH + H+ (R01221, EC 1.4.1.27). Catalysed by glycine cleavage system P protein (glycine dehydrogenase): gcvP; dihydrolipoyl dehydrogenase: pdhD; glycine cleavage system T protein (aminomethyltransferase): gcvT_1; glycine cleavage system H protein: gcvH_1 (SCMU_08390), gcvH_2 (SCMU_17480).

Serine biosynthesis, glycerate-3P => serine (module M00020, complete in this genome):
1. 3-Phospho-D-glycerate => 3-Phosphonooxypyruvate. 3-Phospho-D-glycerate + NAD+ <=> 3-Phosphonooxypyruvate + NADH + H+ (R01513, EC 1.1.1.95). Catalysed by D-3-phosphoglycerate dehydrogenase / 2-oxoglutarate reductase: SCMU_24220.
2. 3-Phosphonooxypyruvate => O-Phospho-L-serine. O-Phospho-L-serine + 2-Oxoglutarate <=> 3-Phosphonooxypyruvate + L-Glutamate (R04173, EC 2.6.1.52). Catalysed by phosphoserine aminotransferase: serC (SCMU_08620).
3. O-Phospho-L-serine => L-Serine. O-Phospho-L-serine + H2O <=> L-Serine + Orthophosphate (R00582, EC 3.1.3.3). Catalysed by phosphoserine phosphatase: SCMU_20150.

Cysteine biosynthesis, serine => cysteine (module M00021, complete in this genome):
1. L-Serine => O-Acetyl-L-serine. L-Serine + Acetyl-CoA <=> O-Acetyl-L-serine + CoA (R00586, EC 2.3.1.30). Catalysed by serine O-acetyltransferase: SCMU_23480.
2. O-Acetyl-L-serine + Hydrogen sulfide => L-Cysteine. O-Acetyl-L-serine + Hydrogen sulfide <=> L-Cysteine + Acetate (R00897, EC 2.5.1.47). Catalysed by cysteine synthase: SCMU_23470, SCMU_25540.

Phosphate acetyltransferase-acetate kinase pathway, acetyl-CoA => acetate (module M00579, complete in this genome):
1. Acetyl-CoA <=> Acetyl phosphate. Acetyl-CoA + Orthophosphate <=> CoA + Acetyl phosphate (R00230, EC 2.3.1.8). Catalysed by phosphate acetyltransferase: pta (SCMU_31880).
2. Acetyl phosphate <=> Acetate. ATP + Acetate <=> ADP + Acetyl phosphate (R00315, EC 2.7.2.1). Catalysed by acetate kinase: ackA (SCMU_31870).

Reductive pentose phosphate cycle (Calvin cycle) (module M00165, partly present):
1. CO2 + D-Ribulose 1,5-bisphosphate => 3-Phospho-D-glycerate. Reaction R00024. No gene is listed for this step.
2. 3-Phospho-D-glycerate <=> 3-Phospho-D-glyceroyl phosphate. Reaction R01512 (pgk), as in step 7 of module M00001.
3. 3-Phospho-D-glyceroyl phosphate <=> D-Glyceraldehyde 3-phosphate. Reaction R01061 (gapA, SCMU_23420, gap-2), as in step 6 of module M00001.
4. D-Glyceraldehyde 3-phosphate <=> Glycerone phosphate. Reaction R01015 (tpiA, SCMU_34580, SCMU_39260), as in step 5 of module M00001.
5. D-Glyceraldehyde 3-phosphate + Glycerone phosphate <=> D-Fructose 1,6-bisphosphate. Reaction R01068 (fba_1, fba_2), as in step 4 of module M00001.
6. D-Fructose 1,6-bisphosphate => D-Fructose 6-phosphate. D-Fructose 1,6-bisphosphate + H2O <=> D-Fructose 6-phosphate + Orthophosphate (R00762, EC 3.1.3.11). Catalysed by fructose-1,6-bisphosphatase II: SCMU_12580.
7. D-Fructose 6-phosphate + D-Glyceraldehyde 3-phosphate <=> D-Erythrose 4-phosphate + D-Xylulose 5-phosphate. Reaction R01067 (tktA_1, SCMU_35370, y4mO, SCMU_39290, tktA_2), as in step 8 of module M00004.
8. D-Erythrose 4-phosphate + Glycerone phosphate => Sedoheptulose 1,7-bisphosphate. Sedoheptulose 1,7-bisphosphate <=> Glycerone phosphate + D-Erythrose 4-phosphate (R01829, EC 4.1.2.13). Catalysed by fructose-bisphosphate aldolase, class II: fba_1, fba_2.
9. From the product of step 7: D-Erythrose 4-phosphate + D-Fructose 6-phosphate <=> Sedoheptulose 7-phosphate + D-Glyceraldehyde 3-phosphate. Reaction R08575 (tal2_1, tal2_2, tal2_3), as in step 7 of module M00004.
10. From the product of step 8: Sedoheptulose 1,7-bisphosphate => Sedoheptulose 7-phosphate. Reaction R01845. No gene is listed for this step.
11. Sedoheptulose 7-phosphate + D-Glyceraldehyde 3-phosphate <=> D-Ribose 5-phosphate + D-Xylulose 5-phosphate. Reaction R01641 (tktA_1, SCMU_35370, y4mO, SCMU_39290, tktA_2), as in step 6 of module M00004.
12. D-Ribose 5-phosphate <=> D-Ribulose 5-phosphate. Reaction R01056 (SCMU_23240, SCMU_34590, derI1_1, derI1_2, SCMU_40640), as in step 5 of module M00004.
13. From the product of step 11: D-Xylulose 5-phosphate <=> D-Ribulose 5-phosphate. Reaction R01529 (rpe_1, rpe_2), as in step 4 of module M00004.
14. D-Ribulose 5-phosphate => D-Ribulose 1,5-bisphosphate. Reaction R01523. No gene is listed for this step.

Reductive citrate cycle (Arnon-Buchanan cycle) (module M00173, partly present):
1. Acetyl-CoA <=> Pyruvate. Reaction R01196 or R10866. No gene is listed for this step.
2. Pyruvate => Phosphoenolpyruvate. ATP + Pyruvate + H2O <=> AMP + Phosphoenolpyruvate + Orthophosphate (R00199, EC 2.7.9.2). Catalysed by pyruvate, water dikinase: SCMU_06420, SCMU_38500, SCMU_38510, SCMU_38920, SCMU_38930.
3. Phosphoenolpyruvate => Oxaloacetate. Orthophosphate + Oxaloacetate <=> H2O + Phosphoenolpyruvate + CO2 (R00345, EC 4.1.1.31). Catalysed by phosphoenolpyruvate carboxylase: ppc (SCMU_06400).
* Alternative to steps 2-3: Pyruvate => Oxaloacetate. ATP + Pyruvate + HCO3- <=> ADP + Orthophosphate + Oxaloacetate (R00344, EC 6.4.1.1). Catalysed by pyruvate carboxylase: SCMU_17540; pyruvate carboxylase subunit A: SCMU_00360.
4. Oxaloacetate <=> (S)-Malate. Reaction R00342 (mdh), as in step 10 of module M00009.
5. (S)-Malate <=> Fumarate. Reaction R01082 (fumC), as in step 9 of module M00009.
6. Fumarate <=> Succinate. Reaction R02164 (SCMU_12040, SCMU_12030, SCMU_12060, SCMU_12050), as in step 8 of module M00009.
7. Succinate <=> Succinyl-CoA. Reaction R00405 (sucD, sucC), as in step 7 of module M00009.
8. Succinyl-CoA <=> 2-Oxoglutarate. Reaction R01197. No gene is listed for this step.
9. 2-Oxoglutarate <=> Isocitrate. Reaction R00267 (SCMU_11720), as in step 3 of module M00009.
10. Isocitrate => cis-Aconitate. Reaction R01900 (acnA), as in step 2 of module M00009.
11. cis-Aconitate => Citrate. Reaction R01325 (acnA), as in step 2 of module M00009.
12. Citrate => (3S)-Citryl-CoA. Reaction R01322. No gene is listed for this step.
13. (3S)-Citryl-CoA => Oxaloacetate + Acetyl-CoA. Reaction R00354. No gene is listed for this step.

Photorespiration (module M00532, partly present):
1. D-Ribulose 1,5-bisphosphate => 2-Phosphoglycolate + 3-Phospho-D-glycerate. Reaction R03140. No gene is listed for this step.
2. 2-Phosphoglycolate => Glycolate. Reaction R01334. No gene is listed for this step.
3. Glycolate + Oxygen => Glyoxylate + Hydrogen peroxide. Reaction R00475. No gene is listed for this step.
4. Hydrogen peroxide => Oxygen. 2 Hydrogen peroxide <=> Oxygen + 2 H2O (R00009, EC 1.11.1.6). Catalysed by catalase: SCMU_31130.
5. From the product of step 3: Glyoxylate + L-Glutamate => 2-Oxoglutarate + Glycine. Glycine + 2-Oxoglutarate <=> Glyoxylate + L-Glutamate (R00372, EC 2.6.1.44). Catalysed by alanine-glyoxylate transaminase / serine-glyoxylate transaminase / serine-pyruvate transaminase: SCMU_38190.
* Alternative to step 5: Glyoxylate => Glycine. L-Alanine + Glyoxylate <=> Pyruvate + Glycine (R00369, EC 2.6.1.44). Catalysed by alanine-glyoxylate transaminase / serine-glyoxylate transaminase / serine-pyruvate transaminase: SCMU_38190.
6. Glycine => L-Serine. 5,10-Methylenetetrahydrofolate + Glycine + H2O <=> Tetrahydrofolate + L-Serine (R00945, EC 2.1.2.1). Catalysed by glycine hydroxymethyltransferase: glyA_1 (SCMU_08400), glyA_2 (SCMU_09180), glyA_3 (SCMU_11840).
7. L-Serine + Glyoxylate <=> Hydroxypyruvate + Glycine (R00588, EC 2.6.1.45). Catalysed by alanine-glyoxylate transaminase / serine-glyoxylate transaminase / serine-pyruvate transaminase: SCMU_38190.
8. Hydroxypyruvate => D-Glycerate. Reaction R01388 or R01392. No gene is listed for this step.
9. D-Glycerate => 3-Phospho-D-glycerate. Reaction R01514. No gene is listed for this step.
10. From the product of step 7: Glycine => Ammonia. Reaction R01221 (gcvP, pdhD, gcvT_1, gcvH_1, gcvH_2), as in step 4 of module M00621.

Semi-phosphorylative Entner-Doudoroff pathway, gluconate => glycerate-3P (module M00308, partly present):
1. D-Gluconic acid => 2-Dehydro-3-deoxy-D-gluconate. Reaction R01538. No gene is listed for this step.
2. 2-Dehydro-3-deoxy-D-gluconate => 2-Dehydro-3-deoxy-6-phospho-D-gluconate. ATP + 2-Dehydro-3-deoxy-D-gluconate <=> ADP + 2-Dehydro-3-deoxy-6-phospho-D-gluconate (R01541, EC 2.7.1.45). Catalysed by 2-dehydro-3-deoxygluconokinase: SCMU_04280.
3. 2-Dehydro-3-deoxy-6-phospho-D-gluconate <=> D-Glyceraldehyde 3-phosphate + Pyruvate (R05605, EC 4.1.2.14). Catalysed by 2-dehydro-3-deoxyphosphogluconate aldolase / (4S)-4-hydroxy-2-oxoglutarate aldolase: eda (SCMU_04270).
4. D-Glyceraldehyde 3-phosphate <=> 3-Phospho-D-glyceroyl phosphate. Reaction R01061 (gapA, SCMU_23420, gap-2), as in step 6 of module M00001.
5. 3-Phospho-D-glyceroyl phosphate <=> 3-Phospho-D-glycerate. Reaction R01512 (pgk), as in step 7 of module M00001.

Further reactions:
* Acetyl-CoA => Malonyl-CoA. ATP + Acetyl-CoA + HCO3- <=> ADP + Orthophosphate + Malonyl-CoA (R00742, EC 6.4.1.2). Catalysed by acetyl-CoA carboxylase, biotin carboxylase subunit: SCMU_38460; acetyl-CoA carboxylase biotin carboxyl carrier protein: SCMU_38450; acetyl-CoA/propionyl-CoA/long-chain acyl-CoA carboxylase, biotin carboxylase, biotin carboxyl carrier protein: SCMU_13420, SCMU_35520.
* Propanoyl-CoA => (S)-Methylmalonyl-CoA. ATP + Propanoyl-CoA + HCO3- <=> ADP + Orthophosphate + (S)-Methylmalonyl-CoA (R01859, EC 6.4.1.3). Catalysed by acetyl-CoA/propionyl-CoA/long-chain acyl-CoA carboxylase, biotin carboxylase, biotin carboxyl carrier protein: SCMU_13420, SCMU_35520; propionyl-CoA/long-chain acyl-CoA carboxylase carboxyl transferase subunit: SCMU_13520.
* Crotonoyl-CoA <=> (S)-3-Hydroxybutanoyl-CoA. (S)-3-Hydroxybutanoyl-CoA <=> Crotonoyl-CoA + H2O (R03026, EC 4.2.1.150). Catalysed by short-chain-enoyl-CoA hydratase: SCMU_32260, SCMU_36610.
* Acetoacetyl-CoA <=> Acetyl-CoA. 2 Acetyl-CoA <=> CoA + Acetoacetyl-CoA (R00238, EC 2.3.1.9). Catalysed by acetyl-CoA C-acetyltransferase: SCMU_20020, atoB (SCMU_20360), SCMU_30150, SCMU_30580, SCMU_32830.
* (S)-Malate <=> Pyruvate. (S)-Malate + NAD+ <=> Pyruvate + CO2 + NADH + H+ (R00214, EC 1.1.1.38). Catalysed by malate dehydrogenase (oxaloacetate-decarboxylating): SCMU_33650, SCMU_37100.
* Acetate => Acetyl-CoA. ATP + Acetate + CoA <=> AMP + Diphosphate + Acetyl-CoA (R00235, EC 6.2.1.1). Catalysed by acetyl-CoA synthetase: acs_2 (SCMU_05270), acsA_1 (SCMU_22160), acsA_2 (SCMU_33190), acs_3 (SCMU_34290).
* Formate + Tetrahydrofolate => 10-Formyltetrahydrofolate. Tetrahydrofolate + Formate + ATP <=> ADP + Orthophosphate + 10-Formyltetrahydrofolate (R00943, EC 6.3.4.3). Catalysed by formate--tetrahydrofolate ligase: SCMU_28490.
* 10-Formyltetrahydrofolate => 5,10-Methenyltetrahydrofolate. 5,10-Methenyltetrahydrofolate + H2O <=> 10-Formyltetrahydrofolate + H+ (R01655, EC 3.5.4.9). Catalysed by methylenetetrahydrofolate dehydrogenase (NADP+) / methenyltetrahydrofolate cyclohydrolase: folD_1 (SCMU_10090), folD_2 (SCMU_11850); methenyltetrahydrofolate cyclohydrolase: SCMU_10080.
* 5,10-Methenyltetrahydrofolate => 5,10-Methylenetetrahydrofolate. 5,10-Methylenetetrahydrofolate + NADP+ <=> 5,10-Methenyltetrahydrofolate + NADPH (R01220, EC 1.5.1.5). Catalysed by methylenetetrahydrofolate dehydrogenase (NADP+) / methenyltetrahydrofolate cyclohydrolase: folD_1, folD_2.
* 5,10-Methylenetetrahydrofolate => 5-Methyltetrahydrofolate. 5-Methyltetrahydrofolate + NAD+ <=> 5,10-Methylenetetrahydrofolate + NADH + H+ (R07168, EC 1.5.1.54). Catalysed by methylenetetrahydrofolate reductase (NADH): SCMU_05690, metF (SCMU_11440), SCMU_22560.
* Propanoyl-CoA => Propenoyl-CoA. Propanoyl-CoA + Oxygen <=> Propenoyl-CoA + Hydrogen peroxide (R12356, EC 1.3.3.6). Catalysed by acyl-CoA oxidase: SCMU_20340.
* 3-Oxopropanoate => Acetyl-CoA. 3-Oxopropanoate + CoA + NAD+ <=> Acetyl-CoA + CO2 + NADH + H+ (R00705, EC 1.2.1.18, 1.2.1.27). Catalysed by malonate-semialdehyde dehydrogenase (acetylating) / methylmalonate-semialdehyde dehydrogenase: mmsA (SCMU_09350), SCMU_34250.
* 3-Oxopropanoate => Acetyl-CoA. 3-Oxopropanoate + CoA + NADP+ <=> Acetyl-CoA + CO2 + NADPH + H+ (R00706, EC 1.2.1.18). Catalysed by malonate-semialdehyde dehydrogenase (acetylating) / methylmalonate-semialdehyde dehydrogenase: mmsA, SCMU_34250.
* D-Ribose 5-phosphate <=> 5-Phospho-alpha-D-ribose 1-diphosphate. ATP + D-Ribose 5-phosphate <=> AMP + 5-Phospho-alpha-D-ribose 1-diphosphate (R01049, EC 2.7.6.1). Catalysed by ribose-phosphate pyrophosphokinase: prs (SCMU_12920).
* Pyruvate => Acetyl-CoA. Pyruvate + CoA + NAD+ <=> Acetyl-CoA + CO2 + NADH + H+ (R00209, EC 1.2.1.104). Catalysed by pyruvate dehydrogenase E1 component subunit alpha: pdhA_1 (SCMU_22150); pyruvate dehydrogenase E1 component subunit beta: acoB (SCMU_22140); pyruvate dehydrogenase E1 component: SCMU_23570, SCMU_33510; dihydrolipoyl dehydrogenase: pdhD; pyruvate dehydrogenase E2 component (dihydrolipoyllysine-residue acetyltransferase): SCMU_18140.
* Butanoyl-CoA => Crotonoyl-CoA. Butanoyl-CoA + FAD <=> FADH2 + Crotonoyl-CoA (R01175, EC 1.3.3.6). Catalysed by acyl-CoA oxidase: SCMU_20340.
* (S)-3-Hydroxybutanoyl-CoA <=> Acetoacetyl-CoA. (S)-3-Hydroxybutanoyl-CoA + NADP+ <=> Acetoacetyl-CoA + NADPH + H+ (R01976, EC 1.1.1.157). Catalysed by 3-hydroxybutyryl-CoA dehydrogenase: SCMU_32250, SCMU_34520.
* 2-Oxoglutarate => Succinyl-CoA. 2-Oxoglutarate + CoA + NAD+ <=> Succinyl-CoA + CO2 + NADH + H+ (R08549, EC 1.2.1.105). Catalysed by dihydrolipoyl dehydrogenase: pdhD; multifunctional 2-oxoglutarate metabolism enzyme: kgd.
* alpha-D-Glucose 6-phosphate <=> beta-D-Fructose 6-phosphate (R02740, EC 5.3.1.9). Catalysed by glucose-6-phosphate isomerase: pgi.
* L-Serine => Ammonia + Pyruvate. L-Serine <=> Pyruvate + Ammonia (R00220, EC 4.3.1.17, 4.3.1.19). Catalysed by L-serine dehydratase: sdaA (SCMU_08410); threonine dehydratase: SCMU_12370.
* Formate => CO2. Formate + NAD+ <=> H+ + CO2 + NADH (R00519, EC 1.17.1.9). Catalysed by formate dehydrogenase major subunit: SCMU_20060; formate dehydrogenase iron-sulfur subunit: SCMU_20070.
* D-Gluconic acid => 6-Phospho-D-gluconate. ATP + D-Gluconic acid <=> ADP + 6-Phospho-D-gluconate (R01737, EC 2.7.1.12). Catalysed by gluconokinase: SCMU_04400, aroK_2 (SCMU_40220).
* Formaldehyde => Formate. Formaldehyde + NAD+ + H2O <=> Formate + NADH + H+ (R00604, EC 1.2.1.46). Catalysed by glutathione-independent formaldehyde dehydrogenase: yycR (SCMU_11490).
* Formaldehyde => Formate. S-(Hydroxymethyl)glutathione + NAD+ <=> S-Formylglutathione + NADH + H+ (R06983, EC 1.1.1.284). Catalysed by S-(hydroxymethyl)glutathione dehydrogenase / alcohol dehydrogenase: SCMU_01830, SCMU_01840.

Modules complete in this genome:
* Serine biosynthesis, glycerate-3P => serine (M00020)
* Cysteine biosynthesis, serine => cysteine (M00021)
* Formaldehyde assimilation, ribulose monophosphate pathway (M00345)
* Citrate cycle, first carbon oxidation, oxaloacetate => 2-oxoglutarate (M00010)
* Citrate cycle, second carbon oxidation, 2-oxoglutarate => oxaloacetate (M00011)
* Glyoxylate cycle (M00012)
* Glycolysis, core module involving three-carbon compounds (M00002)
* Pentose phosphate pathway (Pentose phosphate cycle) (M00004)
* PRPP biosynthesis, ribose-5P => PRPP (M00005)
* Pentose phosphate pathway, oxidative phase, glucose-6P => ribulose-5P (M00006)
* Glycolysis (Embden-Meyerhof pathway), glucose => pyruvate (M00001)
* Pentose phosphate pathway, non-oxidative phase, fructose-6P => ribose-5P (M00007)
* Citrate cycle (TCA cycle, Krebs cycle) (M00009)
* Glycine cleavage system (M00621)
* Phosphate acetyltransferase-acetate kinase pathway, acetyl-CoA => acetate (M00579)
* CAM (Crassulacean acid metabolism), dark (M00168)
* Pyruvate oxidation, pyruvate => acetyl-CoA (M00307)
* Methylcitrate cycle (M00982)
